filtered-Reactions.tbl (DriesClose/Validation-PaRMMoSaHN): L-cysteine biosynthesis VII (from S-sulfo-L-cysteine)
Organism: an organism or community that the file does not name
3 reactions and 1 gene.

reaction | equation | compartment | EC | gene rule | PMID
Glutathione:protein-disulfide oxidoreductase | 2 GSH + Insulin ⇌ Oxidized glutathione + Insulin dithiol | cytosol | 1.8.4.2 | HFBJIN_08210 | -
Glutathione:protein-disulfide oxidoreductase | Oxidized glutathione + Protein dithiol ⇌ 2 GSH + Protein disulfide | cytosol | 1.8.4.2 | HFBJIN_08210 | -
glutaredoxin reductase | 2 GSH + glutaredoxin (oxidized) ⇌ Oxidized glutathione + glutaredoxin (reduced) | cytosol | 1.8.4.2 | HFBJIN_08210 | -